One subsystem of Indole alkaloid biosynthesis (AlexandruMihai18/Cellular-Signaling-Benchmark), a genome-scale metabolic model of an organism or community that the file does not name: 45 reactions.
The model file names no subsystems; reactions are grouped by the subsystem or pathway that their identifiers have in BiGG, VMH, KEGG or MetaCyc, so a group may be only a fragment of its pathway.

- Tryptamine + Secologanin => Strictosidine in the indole alkaloid biosynthesis. rn:R03738, no gene assigned.
- Strictosidine => Strictosidine aglycone + D-Glucose in the indole alkaloid biosynthesis. rn:R03820, no gene assigned.
- Strictosidine aglycone => Dialdehyde in the indole alkaloid biosynthesis. rn:R05844, no gene assigned.
- Dialdehyde => 4,21-Dehydrocorynantheine aldehyde in the indole alkaloid biosynthesis. rn:R05845, no gene assigned.
- 4,21-Dehydrocorynantheine aldehyde => 4,21-Dehydrogeissoschizine in the indole alkaloid biosynthesis. rn:R05824, no gene assigned.
- Geissoschizine <=> 4,21-Dehydrogeissoschizine in the indole alkaloid biosynthesis. rn:R03860, no gene assigned.
- 4,21-Dehydrogeissoschizine <=> Cathenamine in the indole alkaloid biosynthesis. rn:R05846, no gene assigned.
- Cathenamine => Ajmalicine in the indole alkaloid biosynthesis. rn:R05847, no gene assigned.
- Ajmalicine => Serpentine in the indole alkaloid biosynthesis. rn:R05849, no gene assigned.
- Cathenamine => Tetrahydroalstonine in the indole alkaloid biosynthesis. rn:R05848, no gene assigned.
- 4,21-Dehydrogeissoschizine <=> 19-epi-Cathenamine in the indole alkaloid biosynthesis. rn:R05873, no gene assigned.
- 19-epi-Cathenamine => 19-epi-Ajmalicine in the indole alkaloid biosynthesis. rn:R05874, no gene assigned.
- Psilocin => Psilocybin in the indole alkaloid biosynthesis. rn:R08480, no gene assigned.
- Chanoclavine-I => (4R,5R)-N-methyl-5-[(1E)-2-methyl-3-oxoprop-1-en-1-yl]-1,3,4,5-tetrahydrobenzo[cd]indol-4-aminium in the indole alkaloid biosynthesis. rn:R10128, no gene assigned.
- 6,8-alpha-Dimethylergolin-9-beta-ol => Fumigaclavine A in the indole alkaloid biosynthesis. rn:R10200, no gene assigned.
- Fumigaclavine A => Fumigaclavine C in the indole alkaloid biosynthesis. rn:R10201, no gene assigned.
- Tabersonine => Minovincinine in the indole alkaloid biosynthesis. rn:R05869, no gene assigned.
- Minovincinine => Echitovenine in the indole alkaloid biosynthesis. rn:R05870, no gene assigned.
- Tabersonine => Lochnerinine in the indole alkaloid biosynthesis. rn:R05886, no gene assigned.
- Tabersonine => 16-Hydroxytabersonine in the indole alkaloid biosynthesis. rn:R05855, no gene assigned.
- 16-Hydroxytabersonine => 16-Methoxytabersonine in the indole alkaloid biosynthesis. rn:R05885, no gene assigned.
- 16-Methoxy-2,3-dihydro-3-hydroxytabersonine => Deacetoxyvindoline in the indole alkaloid biosynthesis. rn:R04013, no gene assigned.
- Deacetoxyvindoline => Deacetylvindoline in the indole alkaloid biosynthesis. rn:R05857, no gene assigned.
- Deacetylvindoline => Vindoline in the indole alkaloid biosynthesis. rn:R03230, no gene assigned.
- Vindoline + Catharanthine => 3',4'-Anhydrovinblastine in the indole alkaloid biosynthesis. rn:R05858, no gene assigned.
- 3',4'-Anhydrovinblastine => Vinblastine in the indole alkaloid biosynthesis. rn:R05859, no gene assigned.
- Vinblastine => Vincristine in the indole alkaloid biosynthesis. rn:R05860, no gene assigned.
- Geissoschizine => Polyneuridine aldehyde in the indole alkaloid biosynthesis. rn:R05829, no gene assigned.
- Polyneuridine aldehyde => 16-Epivellosimine in the indole alkaloid biosynthesis. rn:R05825, no gene assigned.
- 16-Epivellosimine => Vinorine in the indole alkaloid biosynthesis. rn:R05876, no gene assigned.
- Vinorine => Vomilenine in the indole alkaloid biosynthesis. rn:R05877, no gene assigned.
- Vomilenine => 1,2-Dihydrovomilenine in the indole alkaloid biosynthesis. rn:R05878, no gene assigned.
- 1,2-Dihydrovomilenine => 17-O-Acetylnorajmaline in the indole alkaloid biosynthesis. rn:R05879, no gene assigned.
- 17-O-Acetylnorajmaline => Norajmaline in the indole alkaloid biosynthesis. rn:R05880, no gene assigned.
- Norajmaline => Ajmaline in the indole alkaloid biosynthesis. rn:R05881, no gene assigned.
- Vomilenine => Raucaffricine in the indole alkaloid biosynthesis. rn:R05882, no gene assigned.
- Raucaffricine => Vomilenine in the indole alkaloid biosynthesis. rn:R03703, no gene assigned.
- 16-Epivellosimine <=> Vellosimine in the indole alkaloid biosynthesis. rn:R05826, no gene assigned.
- Vellosimine => Sarpagan-17-ol in the indole alkaloid biosynthesis. rn:R05827, no gene assigned.
- Sarpagan-17-ol => Sarpagine in the indole alkaloid biosynthesis. rn:R05828, no gene assigned.
- Tabersonine => 19-Hydroxytabersonine in the indole alkaloid biosynthesis. rn:R05872, no gene assigned.
- 19-Hydroxytabersonine => Horhammericine in the indole alkaloid biosynthesis. rn:R05871, no gene assigned.
- Tabersonine => Horhammericine in the indole alkaloid biosynthesis. rn:R05868, no gene assigned.
- Tabersonine => Lochnericine in the indole alkaloid biosynthesis. rn:R05866, no gene assigned.
- Lochnericine => Horhammericine in the indole alkaloid biosynthesis. rn:R05867, no gene assigned.

Subsystem: Indole alkaloid biosynthesis